Path2Models BMID000000140870: Xylene degradation
Organism: Yersinia pestis (strain D106004)
2 reactions and 2 genes.
The model assigns no subsystems; reactions are grouped by the KEGG pathway of their KEGG reaction, so a group may be only a fragment of its pathway. Arrows are two-way because the pipeline did not curate directions.

1. acetaldehyde:NAD+ oxidoreductase (CoA-acetylating), EC 1.2.1.10
   H(+) + NADH(2-) + acetyl-CoA(4-) ⇌ CoA + acetaldehyde + NAD(+)  (intracellular)
   Genes: YPD4_1917
   KEGG R00228

2. R05247, EC 1.13.11.-, 1.14.12.-
   H(+) + NADH(2-) + dioxygen + p-cumate ⇌ cis-5,6-dihydroxy-4-isopropylcyclohexa-1,3-dienecarboxylate + NAD(+)  (intracellular)
   Genes: YPD4_0755
   KEGG R05247